Lysosome - Streptococcus agalactiae ILRI112
KEGG pathway sagr04142
Organism: Streptococcus agalactiae ILRI112 (Prokaryotes > Bacteria > Bacilli > Streptococcus)
Derived from the reference map by orthology, which does not show that the pathway is active here.
Class: Cellular Processes > Transport and catabolism

Lysosomes are membrane-delimited organelles in animal cells serving as the cell's main digestive compartment to which all sorts of macromolecules are delivered for degradation. They contain more than 40 hydrolases in an acidic environment (pH of about 5). After synthesis in the ER, lysosomal enzymes are decorated with mannose-6-phosphate residues, which are recognized by mannose-6-phosphate receptors in the trans-Golgi network. They are packaged into clathrin-coated vesicles and are transported to late endosomes. Substances for digestion are acquired by the lysosomes via a series of processes including endocytosis, phagocytosis, and autophagy.

Genes:
SAIL_3850: hypothetical protein [K24915]
SAIL_8430: Beta-glucuronidase [K01195; EC 3.2.1.31]
SAIL_19510: Sialidase [K01186; EC 3.2.1.18]
